One subsystem of 1496.2545.PATRIC.KEGGprot.bhi (csbl/cdifficile_diet_interactions), a genome-scale metabolic model of an organism or community that the file does not name: 5 reactions and 5 genes.
The model file names no subsystems; reactions are grouped by the subsystem or pathway that their identifiers have in BiGG, VMH, KEGG or MetaCyc, so a group may be only a fragment of its pathway.
The model names genes by KEGG entries, such as abae:CL176_02520. These are probably homologs, not this organism's own genes.

1. Complex_II, EC 1.3.5.1
   Q + Succinate ⇌ Fumarate + QH2  (cytosol)
   Genes: abae:CL176_02520

2. Fumarate Hydratase, EC 4.2.1.2
   L-Malate ⇌ H2O + Fumarate  (cytosol)
   Genes: cdf:CD630_10030 or cdf:CD630_10040

3. Aconitate Hydratase, EC 4.2.1.3, 4.2.1.4
   Citrate ⇌ H2O + cis-Aconitate  (cytosol)
   Genes: cdc:CD196_0782

4. Aconitate Hydratase, Cytoplasmic, Putative / Citrate Hydro-Lyase/Aconitase, Putative, EC 4.2.1.3
   cis-Aconitate + H2O ⇌ Isocitrate  (cytosol)
   Genes: cdc:CD196_0782

5. Pyruvic Carboxylase, EC 6.4.1.1
   ATP + Pyruvate + H2CO3 → ADP + Phosphate + Oxaloacetate + H+  (cytosol)
   Genes: cdf:CD630_00210

Genes: abae:CL176_02520, cdf:CD630_10030, cdf:CD630_10040, cdc:CD196_0782, cdf:CD630_00210

Subsystem: Citrate cycle (TCA cycle)